Mismatch repair - Vibrio cholerae O1 El Tor N16961
KEGG pathway vch03430
Organism: Vibrio cholerae O1 El Tor N16961 (Prokaryotes > Bacteria > other Gammaproteobacteria > Vibrio)
The steps and any description are KEGG's general ones. This genome's genes are matched to them by orthology.
Class: Genetic Information Processing > Replication and repair

Genes:
- VC_0535: DNA mismatch repair protein MutS [K03555]
- VC_0345: DNA mismatch repair protein MutL [K03572]
- VC_0668: DNA mismatch repair protein MutH [K03573]
- VC_0190: DNA helicase II [K03657; EC 5.6.2.4]
- VC_1234: exodeoxyribonuclease I [K01141; EC 3.1.11.1]
- VC_0766: exodeoxyribonuclease VII, large subunit [K03601; EC 3.1.11.6]
- VC_0891: exodeoxyribonuclease, small subunit [K03602; EC 3.1.11.6]
- VC_2417: single-stranded-DNA-specific exonuclease RecJ [K07462; EC 3.1.-.-]
- VC_0397: single-strand binding protein [K03111]
- VC_2245: DNA polymerase III, alpha subunit [K02337; EC 2.7.7.7]
- VC_0013: DNA polymerase III, beta chain [K02338; EC 2.7.7.7]
- VC_1054: DNA polymerase III, subunits gamma and tau [K02343; EC 2.7.7.7]
- VC_0953: DNA polymerase III, delta subunit [K02340; EC 2.7.7.7]
- VC_2015: DNA polymerase III, delta prime subunit [K02341; EC 2.7.7.7]
- VC_0299: DNA polymerase III, epsilon subunit, putative [K02342; EC 2.7.7.7]
- VC_1290: DNA polymerase III, epsilon subunit, putative [K02342; EC 2.7.7.7]
- VC_2233: DNA polymerase III, epsilon subunit [K02342; EC 2.7.7.7]
- VC_2502: DNA polymerase III, chi subunit [K02339; EC 2.7.7.7]
- VC_0656: DNA polymerase III, psi subunit [K02344; EC 2.7.7.7]
- VC_0971: DNA ligase [K01972; EC 6.5.1.2]
- VC_2626: DNA adenine methylase [K06223; EC 2.1.1.72]
